One subsystem of genome-scale metabolic model for Pseudomonas aeruginosa PAO1 (medeirosfilho1/Integration-paeruginosa), a genome-scale metabolic model of Pseudomonas aeruginosa PAO1: 1187 reactions and 48 genes (part 3 of 26).

102. Pseudomonas LPS glucose 1,6-transferase||modified Lipid A|GlcNI-C2-C12:0-secondary-C12:0(2-OH)|GlcNI-C3-C10:0|GlcNII-C2prime-C12:0-secondary-C12:0|GlcNII-C3prime-C10:0|no AraN
   UDP-glucose + Pseudomonas aeruginosa KDO-lipidA||modified Lipid A|GlcNI-C2-C12:0-secondary-C12:0(2-OH)|GlcNI-C3-C10:0|GlcNII-C2prime-C12:0-secondary-C12:0|GlcNII-C3prime-C10:0|no AraN → UDP + Pseudomonas aeruginosa LPS core precursor 3 + KDO2-lipidA||modified Lipid A|GlcNI-C2-C12:0-secondary-C12:0(2-OH)|GlcNI-C3-C10:0|GlcNII-C2prime-C12:0-secondary-C12:0|GlcNII-C3prime-C10:0|no AraN  (cytosol)
   Note: PROTEIN_ASSOCIATION: null
PROTEIN_CLASS: null
SOURCE: Curation
DGR: null
DGR_ERROR: null
KEGG: null
METACYC: null
BIGG: null
IMO1056: null
KEGG_PATHWAY: null
METACYC_PATHWAY: null
MODELSEED_PATHWAY: null
REFERENCES: null

103. Pseudomonasaerugionosa LPS L-Rhamnose 1,3-transferase||modified Lipid A|GlcNI-C2-C12:0-secondary-C12:0(2-OH)|GlcNI-C3-C10:0|GlcNII-C2prime-C12:0-secondary-C12:0|GlcNII-C3prime-C10:0|no AraN
   dTDP-4-oxo-L-rhamnose + Pseudomonas aeruginosa LPS core precursor 3 + KDO2-lipidA||modified Lipid A|GlcNI-C2-C12:0-secondary-C12:0(2-OH)|GlcNI-C3-C10:0|GlcNII-C2prime-C12:0-secondary-C12:0|GlcNII-C3prime-C10:0|no AraN → H+ + dTDP + Pseudomonas aeruginosa LPS core precursor 5 + KDO2-lipidA||modified Lipid A|GlcNI-C2-C12:0-secondary-C12:0(2-OH)|GlcNI-C3-C10:0|GlcNII-C2prime-C12:0-secondary-C12:0|GlcNII-C3prime-C10:0|no AraN  (cytosol)
   Genes: wapR [PA5000]
   Note: PROTEIN_ASSOCIATION: WapR
PROTEIN_CLASS: 2.4.1.-
SOURCE: Curation
DGR: null
DGR_ERROR: null
KEGG: null
METACYC: null
BIGG: null
IMO1056: null
KEGG_PATHWAY: null
METACYC_PATHWAY: null
MODELSEED_PATHWAY: null
REFERENCES: null

104. Pseudomonasaerugionosa LPS L-Rhamnose 1,6-transferase||modified Lipid A|GlcNI-C2-C12:0-secondary-C12:0(2-OH)|GlcNI-C3-C10:0|GlcNII-C2prime-C12:0-secondary-C12:0|GlcNII-C3prime-C10:0|no AraN
   dTDP-4-oxo-L-rhamnose + Pseudomonas aeruginosa LPS core precursor 3 + KDO2-lipidA||modified Lipid A|GlcNI-C2-C12:0-secondary-C12:0(2-OH)|GlcNI-C3-C10:0|GlcNII-C2prime-C12:0-secondary-C12:0|GlcNII-C3prime-C10:0|no AraN → H+ + dTDP + Pseudomonas aeruginosa LPS core precursor 6 + KDO2-lipidA||modified Lipid A|GlcNI-C2-C12:0-secondary-C12:0(2-OH)|GlcNI-C3-C10:0|GlcNII-C2prime-C12:0-secondary-C12:0|GlcNII-C3prime-C10:0|no AraN  (cytosol)
   Genes: migA [PA0705]
   Note: PROTEIN_ASSOCIATION: MigA
PROTEIN_CLASS: 2.4.1.-
SOURCE: Curation
DGR: null
DGR_ERROR: null
KEGG: null
METACYC: null
BIGG: null
IMO1056: null
KEGG_PATHWAY: null
METACYC_PATHWAY: null
MODELSEED_PATHWAY: null
REFERENCES: null

105. Heptosyltransferase I||modified Lipid A|GlcNI-C2-C12:0-secondary-C12:0(2-OH)|GlcNI-C3-C10:0|GlcNII-C2prime-C12:0-secondary-C12:0|GlcNII-C3prime-C10:0|no AraN
   ADP-L-glycero-D-manno-heptose + Pseudomonas aeruginosa LPS core precursor 1 + KDO2-lipidA||modified Lipid A|GlcNI-C2-C12:0-secondary-C12:0(2-OH)|GlcNI-C3-C10:0|GlcNII-C2prime-C12:0-secondary-C12:0|GlcNII-C3prime-C10:0|no AraN → ADP + Pseudomonas aeruginosa LPS - glycoform1||modified Lipid A|GlcNI-C2-C12:0-secondary-C12:0(2-OH)|GlcNI-C3-C10:0|GlcNII-C2prime-C12:0-secondary-C12:0|GlcNII-C3prime-C10:0|no AraN  (cytosol)
   Genes: waaC [PA5011]
   Note: PROTEIN_ASSOCIATION: WaaC
PROTEIN_CLASS: 2.4.-.-
SOURCE: Curation
DGR: null
DGR_ERROR: null
KEGG: null
METACYC: null
BIGG: null
IMO1056: null
KEGG_PATHWAY: null
METACYC_PATHWAY: null
MODELSEED_PATHWAY: null
REFERENCES: null

106. Heptosyltransferase II||modified Lipid A|GlcNI-C2-C12:0-secondary-C12:0(2-OH)|GlcNI-C3-C10:0|GlcNII-C2prime-C12:0-secondary-C12:0(2-OH)|GlcNII-C3prime-C10:0|no AraN
   ADP-L-glycero-D-manno-heptose + Pseudomonas aeruginosa LPS - glycoform1||modified Lipid A|GlcNI-C2-C12:0-secondary-C12:0(2-OH)|GlcNI-C3-C10:0|GlcNII-C2prime-C12:0-secondary-C12:0(2-OH)|GlcNII-C3prime-C10:0|no AraN → ADP + Pseudomonas aeruginosa LPS core precursor 8 + KDO2-lipidA||modified Lipid A|GlcNI-C2-C12:0-secondary-C12:0(2-OH)|GlcNI-C3-C10:0|GlcNII-C2prime-C12:0-secondary-C12:0(2-OH)|GlcNII-C3prime-C10:0|no AraN  (cytosol)
   Genes: waaF [PA5012]
   Note: PROTEIN_ASSOCIATION: WaaF
PROTEIN_CLASS: 2.4.-.-
SOURCE: Curation
DGR: null
DGR_ERROR: null
KEGG: null
METACYC: null
BIGG: null
IMO1056: null
KEGG_PATHWAY: null
METACYC_PATHWAY: null
MODELSEED_PATHWAY: null
REFERENCES: null

107. Pseudomonas LPS carbamoyltransferase||modified Lipid A|GlcNI-C2-C12:0-secondary-C12:0(2-OH)|GlcNI-C3-C10:0|GlcNII-C2prime-C12:0-secondary-C12:0(2-OH)|GlcNII-C3prime-C10:0|no AraN
   Carbamoylphosphate + Pseudomonas aeruginosa LPS core precursor 8 + KDO2-lipidA||modified Lipid A|GlcNI-C2-C12:0-secondary-C12:0(2-OH)|GlcNI-C3-C10:0|GlcNII-C2prime-C12:0-secondary-C12:0(2-OH)|GlcNII-C3prime-C10:0|no AraN → Phosphate + Pseudomonas aeruginosa LPS core precursor 4 + KDO2-lipidA||modified Lipid A|GlcNI-C2-C12:0-secondary-C12:0(2-OH)|GlcNI-C3-C10:0|GlcNII-C2prime-C12:0-secondary-C12:0(2-OH)|GlcNII-C3prime-C10:0|no AraN  (cytosol)
   Genes: PA5005
   Note: PROTEIN_ASSOCIATION: WapO
PROTEIN_CLASS: 2.1.3.-
SOURCE: Curation
DGR: null
DGR_ERROR: null
KEGG: null
METACYC: null
BIGG: null
IMO1056: null
KEGG_PATHWAY: null
METACYC_PATHWAY: null
MODELSEED_PATHWAY: null
REFERENCES: null

108. Pseudomonas LPS carbamoylkinase||modified Lipid A|GlcNI-C2-C12:0-secondary-C12:0(2-OH)|GlcNI-C3-C10:0|GlcNII-C2prime-C12:0-secondary-C12:0(2-OH)|GlcNII-C3prime-C10:0|no AraN
   3 ATP + Pseudomonas aeruginosa LPS core precursor 4 + KDO2-lipidA||modified Lipid A|GlcNI-C2-C12:0-secondary-C12:0(2-OH)|GlcNI-C3-C10:0|GlcNII-C2prime-C12:0-secondary-C12:0(2-OH)|GlcNII-C3prime-C10:0|no AraN → 3 ADP + 3 H+ + Pseudomonas aeruginosa LPS core precursor 9 + KDO2-lipidA||modified Lipid A|GlcNI-C2-C12:0-secondary-C12:0(2-OH)|GlcNI-C3-C10:0|GlcNII-C2prime-C12:0-secondary-C12:0(2-OH)|GlcNII-C3prime-C10:0|no AraN  (cytosol)
   Genes: (PA5008) or (waaP [PA5009])
   Note: PROTEIN_ASSOCIATION: WaaG
PROTEIN_CLASS: 2.7.1.-
SOURCE: Curation
DGR: null
DGR_ERROR: null
KEGG: null
METACYC: null
BIGG: null
IMO1056: null
KEGG_PATHWAY: null
METACYC_PATHWAY: null
MODELSEED_PATHWAY: null
REFERENCES: null

109. Pseudomonas LPS galactosetransferase||modified Lipid A|GlcNI-C2-C12:0-secondary-C12:0(2-OH)|GlcNI-C3-C10:0|GlcNII-C2prime-C12:0-secondary-C12:0(2-OH)|GlcNII-C3prime-C10:0|no AraN
   UDP-galactose + Pseudomonas aeruginosa LPS core precursor 9 + KDO2-lipidA||modified Lipid A|GlcNI-C2-C12:0-secondary-C12:0(2-OH)|GlcNI-C3-C10:0|GlcNII-C2prime-C12:0-secondary-C12:0(2-OH)|GlcNII-C3prime-C10:0|no AraN → UDP + Pseudomonas aeruginosa KDO2-lipidA||modified Lipid A|GlcNI-C2-C12:0-secondary-C12:0(2-OH)|GlcNI-C3-C10:0|GlcNII-C2prime-C12:0-secondary-C12:0(2-OH)|GlcNII-C3prime-C10:0|no AraN  (cytosol)
   Genes: waaG [PA5010]
   Note: PROTEIN_ASSOCIATION: WaaG
PROTEIN_CLASS: 2.4.1.-
SOURCE: Curation
DGR: null
DGR_ERROR: null
KEGG: null
METACYC: null
BIGG: null
IMO1056: null
KEGG_PATHWAY: null
METACYC_PATHWAY: null
MODELSEED_PATHWAY: null
REFERENCES: null

110. B-D-glucosyltransferase||modified Lipid A|GlcNI-C2-C12:0-secondary-C12:0(2-OH)|GlcNI-C3-C10:0|GlcNII-C2prime-C12:0-secondary-C12:0(2-OH)|GlcNII-C3prime-C10:0|no AraN
   UDP-glucose + Pseudomonas aeruginosa KDO2-lipidA||modified Lipid A|GlcNI-C2-C12:0-secondary-C12:0(2-OH)|GlcNI-C3-C10:0|GlcNII-C2prime-C12:0-secondary-C12:0(2-OH)|GlcNII-C3prime-C10:0|no AraN → UDP + Pseudomonas aeruginosa LPS - glycoform2||modified Lipid A|GlcNI-C2-C12:0-secondary-C12:0(2-OH)|GlcNI-C3-C10:0|GlcNII-C2prime-C12:0-secondary-C12:0(2-OH)|GlcNII-C3prime-C10:0|no AraN  (cytosol)
   Genes: PA5004
   Note: PROTEIN_ASSOCIATION: WapH
PROTEIN_CLASS: null
SOURCE: Curation
DGR: null
DGR_ERROR: null
KEGG: null
METACYC: null
BIGG: null
IMO1056: null
KEGG_PATHWAY: null
METACYC_PATHWAY: null
MODELSEED_PATHWAY: null
REFERENCES: null

111. Pseudomonas LPS alaninetransferase||modified Lipid A|GlcNI-C2-C12:0-secondary-C12:0(2-OH)|GlcNI-C3-C10:0|GlcNII-C2prime-C12:0-secondary-C12:0(2-OH)|GlcNII-C3prime-C10:0|no AraN
   L-Alanyl-tRNA + Pseudomonas aeruginosa LPS - glycoform2||modified Lipid A|GlcNI-C2-C12:0-secondary-C12:0(2-OH)|GlcNI-C3-C10:0|GlcNII-C2prime-C12:0-secondary-C12:0(2-OH)|GlcNII-C3prime-C10:0|no AraN → tRNA(Ala) + Pseudomonas aeruginosa LPS core precursor 2 + KDO2-lipidA||modified Lipid A|GlcNI-C2-C12:0-secondary-C12:0(2-OH)|GlcNI-C3-C10:0|GlcNII-C2prime-C12:0-secondary-C12:0(2-OH)|GlcNII-C3prime-C10:0|no AraN  (cytosol)
   Note: PROTEIN_ASSOCIATION: null
PROTEIN_CLASS: null
SOURCE: Curation
DGR: null
DGR_ERROR: null
KEGG: null
METACYC: null
BIGG: null
IMO1056: null
KEGG_PATHWAY: null
METACYC_PATHWAY: null
MODELSEED_PATHWAY: null
REFERENCES: null

112. Pseudomonas LPS beta-D-glucose 1,3-transferase||modified Lipid A|GlcNI-C2-C12:0-secondary-C12:0(2-OH)|GlcNI-C3-C10:0|GlcNII-C2prime-C12:0-secondary-C12:0(2-OH)|GlcNII-C3prime-C10:0|no AraN
   UDP-glucose + Pseudomonas aeruginosa LPS core precursor 2 + KDO2-lipidA||modified Lipid A|GlcNI-C2-C12:0-secondary-C12:0(2-OH)|GlcNI-C3-C10:0|GlcNII-C2prime-C12:0-secondary-C12:0(2-OH)|GlcNII-C3prime-C10:0|no AraN → UDP + Pseudomonas aeruginosa KDO-lipidA||modified Lipid A|GlcNI-C2-C12:0-secondary-C12:0(2-OH)|GlcNI-C3-C10:0|GlcNII-C2prime-C12:0-secondary-C12:0(2-OH)|GlcNII-C3prime-C10:0|no AraN  (cytosol)
   Note: PROTEIN_ASSOCIATION: null
PROTEIN_CLASS: null
SOURCE: Curation
DGR: null
DGR_ERROR: null
KEGG: null
METACYC: null
BIGG: null
IMO1056: null
KEGG_PATHWAY: null
METACYC_PATHWAY: null
MODELSEED_PATHWAY: null
REFERENCES: null

113. Pseudomonas LPS glucose 1,6-transferase||modified Lipid A|GlcNI-C2-C12:0-secondary-C12:0(2-OH)|GlcNI-C3-C10:0|GlcNII-C2prime-C12:0-secondary-C12:0(2-OH)|GlcNII-C3prime-C10:0|no AraN
   UDP-glucose + Pseudomonas aeruginosa KDO-lipidA||modified Lipid A|GlcNI-C2-C12:0-secondary-C12:0(2-OH)|GlcNI-C3-C10:0|GlcNII-C2prime-C12:0-secondary-C12:0(2-OH)|GlcNII-C3prime-C10:0|no AraN → UDP + Pseudomonas aeruginosa LPS core precursor 3 + KDO2-lipidA||modified Lipid A|GlcNI-C2-C12:0-secondary-C12:0(2-OH)|GlcNI-C3-C10:0|GlcNII-C2prime-C12:0-secondary-C12:0(2-OH)|GlcNII-C3prime-C10:0|no AraN  (cytosol)
   Note: PROTEIN_ASSOCIATION: null
PROTEIN_CLASS: null
SOURCE: Curation
DGR: null
DGR_ERROR: null
KEGG: null
METACYC: null
BIGG: null
IMO1056: null
KEGG_PATHWAY: null
METACYC_PATHWAY: null
MODELSEED_PATHWAY: null
REFERENCES: null

114. Pseudomonasaerugionosa LPS L-Rhamnose 1,3-transferase||modified Lipid A|GlcNI-C2-C12:0-secondary-C12:0(2-OH)|GlcNI-C3-C10:0|GlcNII-C2prime-C12:0-secondary-C12:0(2-OH)|GlcNII-C3prime-C10:0|no AraN
   dTDP-4-oxo-L-rhamnose + Pseudomonas aeruginosa LPS core precursor 3 + KDO2-lipidA||modified Lipid A|GlcNI-C2-C12:0-secondary-C12:0(2-OH)|GlcNI-C3-C10:0|GlcNII-C2prime-C12:0-secondary-C12:0(2-OH)|GlcNII-C3prime-C10:0|no AraN → H+ + dTDP + Pseudomonas aeruginosa LPS core precursor 5 + KDO2-lipidA||modified Lipid A|GlcNI-C2-C12:0-secondary-C12:0(2-OH)|GlcNI-C3-C10:0|GlcNII-C2prime-C12:0-secondary-C12:0(2-OH)|GlcNII-C3prime-C10:0|no AraN  (cytosol)
   Genes: wapR [PA5000]
   Note: PROTEIN_ASSOCIATION: WapR
PROTEIN_CLASS: 2.4.1.-
SOURCE: Curation
DGR: null
DGR_ERROR: null
KEGG: null
METACYC: null
BIGG: null
IMO1056: null
KEGG_PATHWAY: null
METACYC_PATHWAY: null
MODELSEED_PATHWAY: null
REFERENCES: null

115. Pseudomonasaerugionosa LPS L-Rhamnose 1,6-transferase||modified Lipid A|GlcNI-C2-C12:0-secondary-C12:0(2-OH)|GlcNI-C3-C10:0|GlcNII-C2prime-C12:0-secondary-C12:0(2-OH)|GlcNII-C3prime-C10:0|no AraN
   dTDP-4-oxo-L-rhamnose + Pseudomonas aeruginosa LPS core precursor 3 + KDO2-lipidA||modified Lipid A|GlcNI-C2-C12:0-secondary-C12:0(2-OH)|GlcNI-C3-C10:0|GlcNII-C2prime-C12:0-secondary-C12:0(2-OH)|GlcNII-C3prime-C10:0|no AraN → H+ + dTDP + Pseudomonas aeruginosa LPS core precursor 6 + KDO2-lipidA||modified Lipid A|GlcNI-C2-C12:0-secondary-C12:0(2-OH)|GlcNI-C3-C10:0|GlcNII-C2prime-C12:0-secondary-C12:0(2-OH)|GlcNII-C3prime-C10:0|no AraN  (cytosol)
   Genes: migA [PA0705]
   Note: PROTEIN_ASSOCIATION: MigA
PROTEIN_CLASS: 2.4.1.-
SOURCE: Curation
DGR: null
DGR_ERROR: null
KEGG: null
METACYC: null
BIGG: null
IMO1056: null
KEGG_PATHWAY: null
METACYC_PATHWAY: null
MODELSEED_PATHWAY: null
REFERENCES: null

116. Heptosyltransferase I||modified Lipid A|GlcNI-C2-C12:0-secondary-C12:0(2-OH)|GlcNI-C3-C10:0|GlcNII-C2prime-C12:0-secondary-C12:0(2-OH)|GlcNII-C3prime-C10:0|no AraN
   ADP-L-glycero-D-manno-heptose + Pseudomonas aeruginosa LPS core precursor 1 + KDO2-lipidA||modified Lipid A|GlcNI-C2-C12:0-secondary-C12:0(2-OH)|GlcNI-C3-C10:0|GlcNII-C2prime-C12:0-secondary-C12:0(2-OH)|GlcNII-C3prime-C10:0|no AraN → ADP + Pseudomonas aeruginosa LPS - glycoform1||modified Lipid A|GlcNI-C2-C12:0-secondary-C12:0(2-OH)|GlcNI-C3-C10:0|GlcNII-C2prime-C12:0-secondary-C12:0(2-OH)|GlcNII-C3prime-C10:0|no AraN  (cytosol)
   Genes: waaC [PA5011]
   Note: PROTEIN_ASSOCIATION: WaaC
PROTEIN_CLASS: 2.4.-.-
SOURCE: Curation
DGR: null
DGR_ERROR: null
KEGG: null
METACYC: null
BIGG: null
IMO1056: null
KEGG_PATHWAY: null
METACYC_PATHWAY: null
MODELSEED_PATHWAY: null
REFERENCES: null

117. UDP-N-acetylglucosamine:undecaprenylphosphate N-acetylglucosamine -1-phosphate transferase, EC 2.7.8.33
   UDP-N-acetylglucosamine + Undecaprenylphosphate → UMP + Undecaprenyl diphospho N-acetyl-glucosamine  (cytosol)
   Genes: wbpL [PA3145]
   Note: PROTEIN_ASSOCIATION: WbpL
PROTEIN_CLASS: 2.4.1.-
SOURCE: iMO1056
DGR: 0
DGR_ERROR: 2
KEGG: R08856
METACYC: GLCNACPTRANS-RXN.c
BIGG: ACGAMT|GLCNACPPUNDs
IMO1056: GLCNACPPUNDs
KEGG_PATHWAY: null
METACYC_PATHWAY: Biosynthesis|Cell-Structure-Biosynthesis|ECASYN-PWY|TEICHOICACID-PWY
MODELSEED_PATHWAY: null
REFERENCES: null

118. Rha-(a1,4)-GlcNAc-pyrophosphorylundecaprenol synthesis
   Undecaprenyl diphospho N-acetyl-glucosamine + GDP-D-rhamnose → GDP + H+ + Rha-(alpha1,4)-N-acetylglucosamine pyrophosphorylundecaprenol  (cytosol)
   Genes: wbpZ [PA5447]
   Note: PROTEIN_ASSOCIATION: WbpZ
PROTEIN_CLASS: 2.4.1.-
SOURCE: Curation
DGR: null
DGR_ERROR: null
KEGG: null
METACYC: null
BIGG: null
IMO1056: null
KEGG_PATHWAY: null
METACYC_PATHWAY: null
MODELSEED_PATHWAY: null
REFERENCES: null

119. GDP-D-rhamnose:Rha-(alpha1,4)-N-acetylglucosaminepyrophosphorylundecaprenolrhamnotransferase
   GDP-D-rhamnose + Rha-(alpha1,4)-N-acetylglucosamine pyrophosphorylundecaprenol → GDP + H+ + Rha-(alpha1,2)-Rha-(alpha1,4)-N-acetylglucosamine pyrophosphorylundecaprenol  (cytosol)
   Genes: wbpX [PA5449]
   Note: PROTEIN_ASSOCIATION: WbpX
PROTEIN_CLASS: 2.4.1.-
SOURCE: Curation
DGR: null
DGR_ERROR: null
KEGG: null
METACYC: null
BIGG: null
IMO1056: null
KEGG_PATHWAY: null
METACYC_PATHWAY: null
MODELSEED_PATHWAY: null
REFERENCES: null

120. GDP-D-rhamnose:Rha(alpha1,2)-Rha-(alpha1,4)-N-acetylglucosaminepyrophosphorylundecaprenolrhamnotransferase
   GDP-D-rhamnose + Rha-(alpha1,2)-Rha-(alpha1,4)-N-acetylglucosamine pyrophosphorylundecaprenol → GDP + H+ + Rha(alpha1,3)-Rha-(alpha1,2)-Rha-(alpha1,4)-N-acetylglucosamine pyrophosphorylundecaprenol  (cytosol)
   Genes: wbpY [PA5448]
   Note: PROTEIN_ASSOCIATION: WbpY
PROTEIN_CLASS: 2.4.1.-
SOURCE: Curation
DGR: null
DGR_ERROR: null
KEGG: null
METACYC: null
BIGG: null
IMO1056: null
KEGG_PATHWAY: null
METACYC_PATHWAY: null
MODELSEED_PATHWAY: null
REFERENCES: null

121. Pseudomonas Common O polysaccharide detachment
   H2O + Rha(alpha1,3)-Rha-(alpha1,2)-Rha-(alpha1,4)-N-acetylglucosamine pyrophosphorylundecaprenol → Undecaprenyl diphospho N-acetyl-glucosamine + Pseudomonas Common O Polysaccharide  (cytosol)
   Note: PROTEIN_ASSOCIATION: null
PROTEIN_CLASS: null
SOURCE: Curation
DGR: null
DGR_ERROR: null
KEGG: null
METACYC: null
BIGG: null
IMO1056: null
KEGG_PATHWAY: null
METACYC_PATHWAY: null
MODELSEED_PATHWAY: null
REFERENCES: null

122. Acyl-ACP-UDP-N-acetylglucosamine O-acyltransferase
   UDP-N-acetylglucosamine + (R)-3-Hydroxydecanoyl-[acyl-carrier protein] → ACP + UDP-3-O-(3OH-C10:0)-N-acetylglucosamine  (cytosol)
   Genes: lpxA [PA3644]
   Note: PROTEIN_ASSOCIATION: LpxA
PROTEIN_CLASS: 2.3.1.129
SOURCE: iMO1056
DGR: null
DGR_ERROR: 2
KEGG: null
METACYC: null
BIGG: null
IMO1056: PA_UACAT
KEGG_PATHWAY: null
METACYC_PATHWAY: null
MODELSEED_PATHWAY: null
REFERENCES: null

123. UDP-3-0-acyl N-acetylglucosamine deacetylase
   H2O + UDP-3-O-(3OH-C10:0)-N-acetylglucosamine → Acetate + UDP-3-O-(3OH-C10:0)-D-glucosamine  (cytosol)
   Genes: lpxC [PA4406]
   Note: PROTEIN_ASSOCIATION: LpxC
PROTEIN_CLASS: 3.5.1.108
SOURCE: iMO1056
DGR: null
DGR_ERROR: 2
KEGG: null
METACYC: null
BIGG: null
IMO1056: PA_UHGADA
KEGG_PATHWAY: null
METACYC_PATHWAY: null
MODELSEED_PATHWAY: null
REFERENCES: null

124. Pseudomonas UDP-3-O-(acyl)glucosamine acyltransferase
   D-3-Hydroxydodecanoyl-[acp] + UDP-3-O-(3OH-C10:0)-D-glucosamine → H+ + ACP + UDP-2-NH-(3OH-C12:0),3-O-(3OH-C10:0)glucosamine  (cytosol)
   Genes: lpxD [PA3646]
   Note: PROTEIN_ASSOCIATION: LpxD
PROTEIN_CLASS: 2.3.1.191
SOURCE: iMO1056
DGR: null
DGR_ERROR: 2
KEGG: null
METACYC: null
BIGG: null
IMO1056: PA_U23GAAT
KEGG_PATHWAY: null
METACYC_PATHWAY: null
MODELSEED_PATHWAY: null
REFERENCES: null

125. pseudomonas Lipid A disaccaride synthase
   Pseudomonas aeruginosa Lipid X + UDP-2-NH-(3OH-C12:0),3-O-(3OH-C10:0)glucosamine → UDP + H+ + Pseudomonas Lipid A Disaccharide  (cytosol)
   Genes: lpxB [PA3643]
   Note: PROTEIN_ASSOCIATION: LpxB
PROTEIN_CLASS: 2.4.1.182
SOURCE: iMO1056
DGR: null
DGR_ERROR: 2
KEGG: null
METACYC: null
BIGG: null
IMO1056: PA_LPADSS
KEGG_PATHWAY: null
METACYC_PATHWAY: null
MODELSEED_PATHWAY: null
REFERENCES: null

126. Pseudomonas Tetraacyldisaccharide 4'kinase
   ATP + Pseudomonas Lipid A Disaccharide → ADP + H+ + Pseudomonas aeruginosa Lipid A precursor  (cytosol)
   Genes: lpxK [PA2981]
   Note: PROTEIN_ASSOCIATION: LpxK
PROTEIN_CLASS: 2.7.1.130
SOURCE: iMO1056
DGR: null
DGR_ERROR: 2
KEGG: null
METACYC: null
BIGG: null
IMO1056: PA_TDSK
KEGG_PATHWAY: null
METACYC_PATHWAY: null
MODELSEED_PATHWAY: null
REFERENCES: null

127. Pseudomonas lipid A reaction 2
   2 Dodecanoyl-ACP + Pseudomonas aeruginosa Lipid A precursor → 2 ACP + Pseudomonas aeruginosa Lipid A  (cytosol)
   Genes: (PA0011) or (PA3242)
   Note: PROTEIN_ASSOCIATION: PA0011 or PA3242
PROTEIN_CLASS: 2.3.1.241
SOURCE: iMO1056
DGR: null
DGR_ERROR: 2
KEGG: null
METACYC: null
BIGG: null
IMO1056: PA_LIPDA_2
KEGG_PATHWAY: null
METACYC_PATHWAY: null
MODELSEED_PATHWAY: null
REFERENCES: null

128. 3-deoxy-D-manno-octulosonic acid transferase
   CMP-KDO + Pseudomonas aeruginosa Lipid A → CMP + H+ + Pseudomonas aeruginosa KDO-lipidA  (cytosol)
   Genes: waaA [PA4988]
   Note: PROTEIN_ASSOCIATION: WaaA
PROTEIN_CLASS: 2.4.99.12|2.4.99.13|2.4.99.14|2.4.99.15
SOURCE: iMO1056
DGR: null
DGR_ERROR: 2
KEGG: null
METACYC: null
BIGG: null
IMO1056: PA_MOAT
KEGG_PATHWAY: null
METACYC_PATHWAY: null
MODELSEED_PATHWAY: null
REFERENCES: null

129. 3-deoxy-D-manno-octulosonic acid transferase
   CMP-KDO + Pseudomonas aeruginosa KDO-lipidA → CMP + H+ + Pseudomonas aeruginosa KDO2-lipidA  (cytosol)
   Genes: waaA [PA4988]
   Note: PROTEIN_ASSOCIATION: WaaA
PROTEIN_CLASS: 2.4.99.12|2.4.99.13|2.4.99.14|2.4.99.15
SOURCE: iMO1056
DGR: null
DGR_ERROR: 2
KEGG: null
METACYC: null
BIGG: null
IMO1056: PA_MOAT2
KEGG_PATHWAY: null
METACYC_PATHWAY: null
MODELSEED_PATHWAY: null
REFERENCES: null

130. UDP-sugar hydrolase
   H2O + UDP-2-NH-(3OH-C12:0),3-O-(3OH-C10:0)glucosamine → 2 H+ + UMP + Pseudomonas aeruginosa Lipid X  (cytosol)
   Genes: PA1792
   Note: PROTEIN_ASSOCIATION: PA1792
PROTEIN_CLASS: 3.6.1.54
SOURCE: iMO1056
DGR: null
DGR_ERROR: 2
KEGG: null
METACYC: null
BIGG: null
IMO1056: PA_USHD
KEGG_PATHWAY: null
METACYC_PATHWAY: null
MODELSEED_PATHWAY: null
REFERENCES: null

131. UDP-N-acetyl-D-glucosamine:NAD+ 6-oxidoreductase, EC 1.1.1.136
   H2O + 2 NAD + UDP-N-acetylglucosamine → 2 NADH + 3 H+ + UDP-N-acetyl-D-glucosaminouronate  (cytosol)
   Genes: wbpA [PA3159]
   Note: PROTEIN_ASSOCIATION: WbpA
PROTEIN_CLASS: 1.1.1.136
SOURCE: Curation
DGR: -4.58
DGR_ERROR: 2.16
KEGG: R00421
METACYC: 1.1.1.136-RXN.c
BIGG: null
IMO1056: null
KEGG_PATHWAY: Amino sugar and nucleotide sugar metabolism
METACYC_PATHWAY: null
MODELSEED_PATHWAY: null
REFERENCES: null

132. UDP-N-acetyl-2-amino-2-deoxy-alpha-D-glucuronate:NAD+ 3-oxidoreductase
   NAD + UDP-N-acetyl-D-glucosaminouronate → NADH + H+ + UDP-2-acetamido-2-deoxy-alpha-D-ribo-hex-3-uluronate  (cytosol)
   Genes: wbpB [PA3158]
   Note: PROTEIN_ASSOCIATION: WbpB
PROTEIN_CLASS: 1.1.1.335
SOURCE: Curation
DGR: null
DGR_ERROR: null
KEGG: R00421
METACYC: null
BIGG: null
IMO1056: null
KEGG_PATHWAY: null
METACYC_PATHWAY: null
MODELSEED_PATHWAY: null
REFERENCES: null

133. UDP-2-acetamido-3-amino-2,3-dideoxy-alpha-D-glucuronate:2-oxoglutarate aminotransferase
   L-Glutamate + UDP-2-acetamido-2-deoxy-alpha-D-ribo-hex-3-uluronate → 2-Oxoglutarate + H+ + UDP-2-acetamido-3-amino-2,3-dideoxy-alpha-D-glucuronate  (cytosol)
   Genes: wbpE [PA3155]
   Note: PROTEIN_ASSOCIATION: WbpE
PROTEIN_CLASS: 2.6.1.98
SOURCE: Curation
DGR: null
DGR_ERROR: null
KEGG: R10141
METACYC: null
BIGG: null
IMO1056: null
KEGG_PATHWAY: null
METACYC_PATHWAY: null
MODELSEED_PATHWAY: null
REFERENCES: null

134. Acetyl-CoA:UDP-2-acetamido-3-amino-2,3-dideoxy-alpha-D-glucuronate 3-N-acetyltransferase
   Acetyl-CoA + UDP-2-acetamido-3-amino-2,3-dideoxy-alpha-D-glucuronate → CoA + UDP-2,3-diacetamido-2,3-dideoxy-alpha-D-glucuronate  (cytosol)
   Genes: wbpD [PA3156]
   Note: PROTEIN_ASSOCIATION: WbpD
PROTEIN_CLASS: 2.3.1.201
SOURCE: Curation
DGR: null
DGR_ERROR: null
KEGG: R10141
METACYC: null
BIGG: null
IMO1056: null
KEGG_PATHWAY: null
METACYC_PATHWAY: null
MODELSEED_PATHWAY: null
REFERENCES: null

135. 2,3-Diacetamido-2,3-dideoxy-alpha-D-glucuronate 2-epimerase
   UDP-2,3-diacetamido-2,3-dideoxy-alpha-D-glucuronate ⇌ UDP-N-acetyl-D-manosamine (2NAc3NAc) acid  (cytosol)
   Genes: wbpI [PA3148]
   Note: PROTEIN_ASSOCIATION: WbpI
PROTEIN_CLASS: 5.1.3.23
SOURCE: Curation
DGR: null
DGR_ERROR: null
KEGG: R10141
METACYC: null
BIGG: null
IMO1056: null
KEGG_PATHWAY: null
METACYC_PATHWAY: null
MODELSEED_PATHWAY: null
REFERENCES: null

136. ManNac3NacA-(beta1,3)-Fuc2NAc-PP-Undecaprenyl synthesis
   UDP-N-acetyl-D-manosamine (2NAc3NAc) acid + Fuc2NAc-PP-Undecaprenyl → UDP + H+ + Man(2NAc3NAc)A-(beta1,3)-Fuc2NAc-PP-Undecaprenyl  (cytosol)
   Genes: wbpH [PA3149]
   Note: PROTEIN_ASSOCIATION: WbpH
PROTEIN_CLASS: null
SOURCE: Curation
DGR: null
DGR_ERROR: null
KEGG: R10141
METACYC: null
BIGG: null
IMO1056: null
KEGG_PATHWAY: null
METACYC_PATHWAY: null
MODELSEED_PATHWAY: null
REFERENCES: null

137. Pseudomonas aeruginosa O5 antigen synthesis
   Man(2NAc3NAc)A-(beta1,3)-Fuc2NAc-PP-Undecaprenyl + UDP-2-acetamido-3-acetamidino-2,3-dideoxy-D-mannuronic acid → UDP + H+ + Pseudomonas aeruginosa LPS - O5 antigen  (cytosol)
   Genes: wbpJ [PA3147]
   Note: PROTEIN_ASSOCIATION: WbpJ
PROTEIN_CLASS: null
SOURCE: Curation
DGR: null
DGR_ERROR: null
KEGG: R10141
METACYC: null
BIGG: null
IMO1056: null
KEGG_PATHWAY: null
METACYC_PATHWAY: null
MODELSEED_PATHWAY: null
REFERENCES: null

138. UDP-2,3-diacetamido-2,3-dideoxy-D-mannuronateamidase
   ATP + NH3 + UDP-N-acetyl-D-manosamine (2NAc3NAc) acid → ADP + Phosphate + 2 H+ + UDP-2-acetamido-3-acetamidino-2,3-dideoxy-D-mannuronic acid  (cytosol)
   Genes: wbpG [PA3150]
   Note: PROTEIN_ASSOCIATION: WbpG
PROTEIN_CLASS: null
SOURCE: Curation
DGR: null
DGR_ERROR: null
KEGG: R10141
METACYC: null
BIGG: null
IMO1056: null
KEGG_PATHWAY: null
METACYC_PATHWAY: null
MODELSEED_PATHWAY: null
REFERENCES: null

139. UDP-L-Ara4O reductase, EC 1.1.1.305
   NAD + UDPglucuronate → NADH + CO2 + UDP-L-Ara4O  (cytosol)
   Genes: arnA [PA3554]
   Note: PROTEIN_ASSOCIATION: Arnull
PROTEIN_CLASS: 1.1.1.305
SOURCE: Curation
DGR: 1.01
DGR_ERROR: 1.35
KEGG: R07658
METACYC: RXN0-1861.c
BIGG: UDPGDC|UGLCURD
IMO1056: null
KEGG_PATHWAY: Amino sugar and nucleotide sugar metabolism
METACYC_PATHWAY: Antibiotic-Resistance|Biosynthesis|Cell-Structure-Biosynthesis|Detoxification|Lipopolysaccharide-Biosynthesis|PWY0-1338
MODELSEED_PATHWAY: null
REFERENCES: null

140. UDP-4-amino-4-deoxy-L-arabinose-oxoglutarate aminotransferase, EC 2.6.1.87, 2.6.1.92
   L-Glutamate + UDP-L-Ara4O → 2-Oxoglutarate + UDP-L-Ara4N  (cytosol)
   Genes: arnB [PA3552]
   Note: PROTEIN_ASSOCIATION: ArnB
PROTEIN_CLASS: 2.6.1.87
SOURCE: Curation
DGR: 3.92
DGR_ERROR: 0.47
KEGG: R07659
METACYC: RXN0-1863.c
BIGG: UDPKPTA
IMO1056: null
KEGG_PATHWAY: Amino sugar and nucleotide sugar metabolism
METACYC_PATHWAY: Antibiotic-Resistance|Biosynthesis|Cell-Structure-Biosynthesis|Detoxification|Lipopolysaccharide-Biosynthesis|PWY0-1338
MODELSEED_PATHWAY: null
REFERENCES: null

141. Undecaprenylphosphate alpha-L-Ara4N synthesis, EC 2.1.2.13
   10-Formyltetrahydrofolate + UDP-L-Ara4N → H+ + Tetrahydrofolate + UDP-L-Ara4FN  (cytosol)
   Genes: arnA [PA3554]
   Note: PROTEIN_ASSOCIATION: Arnull
PROTEIN_CLASS: 2.1.2.13
SOURCE: Curation
DGR: -20.98
DGR_ERROR: 1.59
KEGG: R07660
METACYC: RXN0-1862.c
BIGG: null
IMO1056: null
KEGG_PATHWAY: Amino sugar and nucleotide sugar metabolism
METACYC_PATHWAY: Antibiotic-Resistance|Biosynthesis|Cell-Structure-Biosynthesis|Detoxification|Lipopolysaccharide-Biosynthesis|PWY0-1338
MODELSEED_PATHWAY: null
REFERENCES: null

142. UDP-4-deoxy-4-formamido-L-arabinose:undecaprenyl-phosphate 4-deoxy-4-formamido-L-arabinosyltransferase, EC 2.4.2.-, 2.7.8.30
   Undecaprenylphosphate + UDP-L-Ara4FN → UDP + Undecaprenyl phosphate alpha-L-Ara4FN  (cytosol)
   Genes: arnC [PA3553]
   Note: PROTEIN_ASSOCIATION: ArnC
PROTEIN_CLASS: 2.5.2.53
SOURCE: Curation
DGR: 9.53
DGR_ERROR: 2
KEGG: R07661
METACYC: RXN0-3521.c
BIGG: null
IMO1056: null
KEGG_PATHWAY: Amino sugar and nucleotide sugar metabolism
METACYC_PATHWAY: Antibiotic-Resistance|Biosynthesis|Cell-Structure-Biosynthesis|Detoxification|Lipopolysaccharide-Biosynthesis|PWY0-1338
MODELSEED_PATHWAY: null
REFERENCES: null

143. 4-Deoxy-4-formamido-L-arabinose-phosphoundecaprenol amidohydrolase, EC 3.5.1.-
   H2O + Undecaprenyl phosphate alpha-L-Ara4FN → Formate + Undecaprenyl phosphate alpha-L-Ara4N  (cytosol)
   Genes: arnD [PA3555]
   Note: PROTEIN_ASSOCIATION: ArnD
PROTEIN_CLASS: 3.5.1.-
SOURCE: Curation
DGR: 0.74
DGR_ERROR: 0.98
KEGG: R07662
METACYC: RXN0-5409.c
BIGG: null
IMO1056: null
KEGG_PATHWAY: null
METACYC_PATHWAY: Antibiotic-Resistance|Biosynthesis|Cell-Structure-Biosynthesis|Detoxification|Lipopolysaccharide-Biosynthesis|PWY0-1338
MODELSEED_PATHWAY: null
REFERENCES: null

144. Lipid A GlcNI C2 Lauroyl-ACP:lipid IVA secondary lauroyl chain transferase
   Dodecanoyl-ACP + Pseudomonas aeruginosa Lipid A||modified Lipid A|GlcNI-C2-C12:0|GlcNI-C3-C10:0|GlcNII-C2prime-C12:0|GlcNII-C3prime-C10:0|no AraN → ACP + Pseudomonas aeruginosa Lipid A||modified Lipid A|GlcNI-C2-C12:0-secondary-C12:0|GlcNI-C3-C10:0|GlcNII-C2prime-C12:0|GlcNII-C3prime-C10:0|no AraN  (cytosol)
   Genes: (PA0011) or (PA3242)
   Note: PROTEIN_ASSOCIATION: LpxL2 or LpxL1
PROTEIN_CLASS: 2.3.1.241
SOURCE: Curation
DGR: null
DGR_ERROR: null
KEGG: null
METACYC: null
BIGG: null
IMO1056: null
KEGG_PATHWAY: null
METACYC_PATHWAY: null
MODELSEED_PATHWAY: null
REFERENCES: null

145. Lipid A GlcNI C2 secondary lauroyl chain 2-hydroxylase
   0.5 O2 + Pseudomonas aeruginosa Lipid A||modified Lipid A|GlcNI-C2-C12:0-secondary-C12:0|GlcNI-C3-C10:0|GlcNII-C2prime-C12:0|GlcNII-C3prime-C10:0|no AraN → Pseudomonas aeruginosa Lipid A||modified Lipid A|GlcNI-C2-C12:0-secondary-C12:0(2-OH)|GlcNI-C3-C10:0|GlcNII-C2prime-C12:0|GlcNII-C3prime-C10:0|no AraN  (cytosol)
   Genes: (lpxO2 [PA0936]) or (lpxO1 [PA4512])
   Note: PROTEIN_ASSOCIATION: LpxO2 or LpxO1
PROTEIN_CLASS: 1.14.11.-
SOURCE: Curation
DGR: null
DGR_ERROR: null
KEGG: null
METACYC: null
BIGG: null
IMO1056: null
KEGG_PATHWAY: null
METACYC_PATHWAY: null
MODELSEED_PATHWAY: null
REFERENCES: null

146. Lipid A GlcNII C2-prime Lauroyl-ACP:lipid IVA secondary lauroyl chain transferase
   Dodecanoyl-ACP + Pseudomonas aeruginosa Lipid A||modified Lipid A|GlcNI-C2-C12:0-secondary-C12:0(2-OH)|GlcNI-C3-C10:0|GlcNII-C2prime-C12:0|GlcNII-C3prime-C10:0|no AraN → ACP + Pseudomonas aeruginosa Lipid A||modified Lipid A|GlcNI-C2-C12:0-secondary-C12:0(2-OH)|GlcNI-C3-C10:0|GlcNII-C2prime-C12:0-secondary-C12:0|GlcNII-C3prime-C10:0|no AraN  (cytosol)
   Genes: (PA0011) or (PA3242)
   Note: PROTEIN_ASSOCIATION: LpxL2 or LpxL1
PROTEIN_CLASS: 2.3.1.241
SOURCE: Curation
DGR: null
DGR_ERROR: null
KEGG: null
METACYC: null
BIGG: null
IMO1056: null
KEGG_PATHWAY: null
METACYC_PATHWAY: null
MODELSEED_PATHWAY: null
REFERENCES: null

147. Lipid A GlcNII C2-prime secondary lauroyl chain 2-hydroxylase
   0.5 O2 + Pseudomonas aeruginosa Lipid A||modified Lipid A|GlcNI-C2-C12:0-secondary-C12:0(2-OH)|GlcNI-C3-C10:0|GlcNII-C2prime-C12:0-secondary-C12:0|GlcNII-C3prime-C10:0|no AraN → Pseudomonas aeruginosa Lipid A||modified Lipid A|GlcNI-C2-C12:0-secondary-C12:0(2-OH)|GlcNI-C3-C10:0|GlcNII-C2prime-C12:0-secondary-C12:0(2-OH)|GlcNII-C3prime-C10:0|no AraN  (cytosol)
   Genes: (lpxO2 [PA0936]) or (lpxO1 [PA4512])
   Note: PROTEIN_ASSOCIATION: LpxO2 or LpxO1
PROTEIN_CLASS: 1.14.11.-
SOURCE: Curation
DGR: null
DGR_ERROR: null
KEGG: null
METACYC: null
BIGG: null
IMO1056: null
KEGG_PATHWAY: null
METACYC_PATHWAY: null
MODELSEED_PATHWAY: null
REFERENCES: null

148. 3-Deoxy-D-manno-octulosonic acid transferase||modified Lipid A|GlcNI-C2-C12:0-secondary-C12:0(2-OH)|GlcNI-C3-C10:0|GlcNII-C2prime-C12:0-secondary-C12:0(2-OH)|GlcNII-C3prime-C10:0|no AraN
   CMP-KDO + Pseudomonas aeruginosa Lipid A||modified Lipid A|GlcNI-C2-C12:0-secondary-C12:0(2-OH)|GlcNI-C3-C10:0|GlcNII-C2prime-C12:0-secondary-C12:0(2-OH)|GlcNII-C3prime-C10:0|no AraN → CMP + H+ + Pseudomonas aeruginosa LPS core precursor 7 + KDO2-lipidA||modified Lipid A|GlcNI-C2-C12:0-secondary-C12:0(2-OH)|GlcNI-C3-C10:0|GlcNII-C2prime-C12:0-secondary-C12:0(2-OH)|GlcNII-C3prime-C10:0|no AraN  (cytosol)
   Genes: waaA [PA4988]
   Note: PROTEIN_ASSOCIATION: WaaA
PROTEIN_CLASS: 2.4.99.12|2.4.99.13|2.4.99.14|2.4.99.15
SOURCE: Curation
DGR: null
DGR_ERROR: null
KEGG: null
METACYC: null
BIGG: null
IMO1056: null
KEGG_PATHWAY: null
METACYC_PATHWAY: null
MODELSEED_PATHWAY: null
REFERENCES: null

149. 3-Deoxy-D-manno-octulosonic acid transferase||modified Lipid A|GlcNI-C2-C12:0-secondary-C12:0(2-OH)|GlcNI-C3-C10:0|GlcNII-C2prime-C12:0-secondary-C12:0(2-OH)|GlcNII-C3prime-C10:0|no AraN
   CMP-KDO + Pseudomonas aeruginosa LPS core precursor 7 + KDO2-lipidA||modified Lipid A|GlcNI-C2-C12:0-secondary-C12:0(2-OH)|GlcNI-C3-C10:0|GlcNII-C2prime-C12:0-secondary-C12:0(2-OH)|GlcNII-C3prime-C10:0|no AraN → CMP + H+ + Pseudomonas aeruginosa LPS core precursor 1 + KDO2-lipidA||modified Lipid A|GlcNI-C2-C12:0-secondary-C12:0(2-OH)|GlcNI-C3-C10:0|GlcNII-C2prime-C12:0-secondary-C12:0(2-OH)|GlcNII-C3prime-C10:0|no AraN  (cytosol)
   Genes: waaA [PA4988]
   Note: PROTEIN_ASSOCIATION: WaaA
PROTEIN_CLASS: 2.4.99.12|2.4.99.13|2.4.99.14|2.4.99.15
SOURCE: Curation
DGR: null
DGR_ERROR: null
KEGG: null
METACYC: null
BIGG: null
IMO1056: null
KEGG_PATHWAY: null
METACYC_PATHWAY: null
MODELSEED_PATHWAY: null
REFERENCES: null

150. 3-Deoxy-D-manno-octulosonic acid transferase||modified Lipid A|GlcNI-C2-C12:0-secondary-C12:0(2-OH)|GlcNI-C3-C10:0|GlcNII-C2prime-C12:0-secondary-C12:0|GlcNII-C3prime-C10:0|no AraN
   CMP-KDO + Pseudomonas aeruginosa Lipid A||modified Lipid A|GlcNI-C2-C12:0-secondary-C12:0(2-OH)|GlcNI-C3-C10:0|GlcNII-C2prime-C12:0-secondary-C12:0|GlcNII-C3prime-C10:0|no AraN → CMP + H+ + Pseudomonas aeruginosa LPS core precursor 7 + KDO2-lipidA||modified Lipid A|GlcNI-C2-C12:0-secondary-C12:0(2-OH)|GlcNI-C3-C10:0|GlcNII-C2prime-C12:0-secondary-C12:0|GlcNII-C3prime-C10:0|no AraN  (cytosol)
   Genes: waaA [PA4988]
   Note: PROTEIN_ASSOCIATION: WaaA
PROTEIN_CLASS: 2.4.99.12|2.4.99.13|2.4.99.14|2.4.99.15
SOURCE: Curation
DGR: null
DGR_ERROR: null
KEGG: null
METACYC: null
BIGG: null
IMO1056: null
KEGG_PATHWAY: null
METACYC_PATHWAY: null
MODELSEED_PATHWAY: null
REFERENCES: null

151. 3-Deoxy-D-manno-octulosonic acid transferase||modified Lipid A|GlcNI-C2-C12:0-secondary-C12:0(2-OH)|GlcNI-C3-C10:0|GlcNII-C2prime-C12:0-secondary-C12:0|GlcNII-C3prime-C10:0|no AraN
   CMP-KDO + Pseudomonas aeruginosa LPS core precursor 7 + KDO2-lipidA||modified Lipid A|GlcNI-C2-C12:0-secondary-C12:0(2-OH)|GlcNI-C3-C10:0|GlcNII-C2prime-C12:0-secondary-C12:0|GlcNII-C3prime-C10:0|no AraN → CMP + H+ + Pseudomonas aeruginosa LPS core precursor 1 + KDO2-lipidA||modified Lipid A|GlcNI-C2-C12:0-secondary-C12:0(2-OH)|GlcNI-C3-C10:0|GlcNII-C2prime-C12:0-secondary-C12:0|GlcNII-C3prime-C10:0|no AraN  (cytosol)
   Genes: waaA [PA4988]
   Note: PROTEIN_ASSOCIATION: WaaA
PROTEIN_CLASS: 2.4.99.12|2.4.99.13|2.4.99.14|2.4.99.15
SOURCE: Curation
DGR: null
DGR_ERROR: null
KEGG: null
METACYC: null
BIGG: null
IMO1056: null
KEGG_PATHWAY: null
METACYC_PATHWAY: null
MODELSEED_PATHWAY: null
REFERENCES: null

152. 3-Deoxy-D-manno-octulosonic acid transferase||modified Lipid A|GlcNI-C2-C12:0-secondary-C12:0(2-OH)|GlcNI-C3-C10:0|GlcNII-C2prime-C12:0|GlcNII-C3prime-C10:0|no AraN
   CMP-KDO + Pseudomonas aeruginosa Lipid A||modified Lipid A|GlcNI-C2-C12:0-secondary-C12:0(2-OH)|GlcNI-C3-C10:0|GlcNII-C2prime-C12:0|GlcNII-C3prime-C10:0|no AraN → CMP + H+ + Pseudomonas aeruginosa LPS core precursor 7 + KDO2-lipidA||modified Lipid A|GlcNI-C2-C12:0-secondary-C12:0(2-OH)|GlcNI-C3-C10:0|GlcNII-C2prime-C12:0|GlcNII-C3prime-C10:0|no AraN  (cytosol)
   Genes: waaA [PA4988]
   Note: PROTEIN_ASSOCIATION: WaaA
PROTEIN_CLASS: 2.4.99.12|2.4.99.13|2.4.99.14|2.4.99.15
SOURCE: Curation
DGR: null
DGR_ERROR: null
KEGG: null
METACYC: null
BIGG: null
IMO1056: null
KEGG_PATHWAY: null
METACYC_PATHWAY: null
MODELSEED_PATHWAY: null
REFERENCES: null

153. 3-Deoxy-D-manno-octulosonic acid transferase||modified Lipid A|GlcNI-C2-C12:0-secondary-C12:0(2-OH)|GlcNI-C3-C10:0|GlcNII-C2prime-C12:0|GlcNII-C3prime-C10:0|no AraN
   CMP-KDO + Pseudomonas aeruginosa LPS core precursor 7 + KDO2-lipidA||modified Lipid A|GlcNI-C2-C12:0-secondary-C12:0(2-OH)|GlcNI-C3-C10:0|GlcNII-C2prime-C12:0|GlcNII-C3prime-C10:0|no AraN → CMP + H+ + Pseudomonas aeruginosa LPS core precursor 1 + KDO2-lipidA||modified Lipid A|GlcNI-C2-C12:0-secondary-C12:0(2-OH)|GlcNI-C3-C10:0|GlcNII-C2prime-C12:0|GlcNII-C3prime-C10:0|no AraN  (cytosol)
   Genes: waaA [PA4988]
   Note: PROTEIN_ASSOCIATION: WaaA
PROTEIN_CLASS: 2.4.99.12|2.4.99.13|2.4.99.14|2.4.99.15
SOURCE: Curation
DGR: null
DGR_ERROR: null
KEGG: null
METACYC: null
BIGG: null
IMO1056: null
KEGG_PATHWAY: null
METACYC_PATHWAY: null
MODELSEED_PATHWAY: null
REFERENCES: null

154. Lipid A GlcNII C2-prime Lauroyl-ACP:lipid IVA secondary lauroyl chain transferase
   Dodecanoyl-ACP + Pseudomonas aeruginosa Lipid A||modified Lipid A|GlcNI-C2-C12:0-secondary-C12:0|GlcNI-C3-C10:0|GlcNII-C2prime-C12:0|GlcNII-C3prime-C10:0|no AraN → ACP + Pseudomonas aeruginosa Lipid A||modified Lipid A|GlcNI-C2-C12:0-secondary-C12:0|GlcNI-C3-C10:0|GlcNII-C2prime-C12:0-secondary-C12:0|GlcNII-C3prime-C10:0|no AraN  (cytosol)
   Genes: (PA0011) or (PA3242)
   Note: PROTEIN_ASSOCIATION: LpxL2 or LpxL1
PROTEIN_CLASS: 2.3.1.241
SOURCE: Curation
DGR: null
DGR_ERROR: null
KEGG: null
METACYC: null
BIGG: null
IMO1056: null
KEGG_PATHWAY: null
METACYC_PATHWAY: null
MODELSEED_PATHWAY: null
REFERENCES: null

155. Lipid A GlcNI C2 secondary lauroyl chain 2-hydroxylase
   0.5 O2 + Pseudomonas aeruginosa Lipid A||modified Lipid A|GlcNI-C2-C12:0-secondary-C12:0|GlcNI-C3-C10:0|GlcNII-C2prime-C12:0-secondary-C12:0|GlcNII-C3prime-C10:0|no AraN → Pseudomonas aeruginosa Lipid A||modified Lipid A|GlcNI-C2-C12:0-secondary-C12:0(2-OH)|GlcNI-C3-C10:0|GlcNII-C2prime-C12:0-secondary-C12:0|GlcNII-C3prime-C10:0|no AraN  (cytosol)
   Genes: (lpxO2 [PA0936]) or (lpxO1 [PA4512])
   Note: PROTEIN_ASSOCIATION: LpxO2 or LpxO1
PROTEIN_CLASS: 1.14.11.-
SOURCE: Curation
DGR: null
DGR_ERROR: null
KEGG: null
METACYC: null
BIGG: null
IMO1056: null
KEGG_PATHWAY: null
METACYC_PATHWAY: null
MODELSEED_PATHWAY: null
REFERENCES: null

156. Lipid A GlcNII C2-prime secondary lauroyl chain 2-hydroxylase
   0.5 O2 + Pseudomonas aeruginosa Lipid A||modified Lipid A|GlcNI-C2-C12:0-secondary-C12:0|GlcNI-C3-C10:0|GlcNII-C2prime-C12:0-secondary-C12:0|GlcNII-C3prime-C10:0|no AraN → Pseudomonas aeruginosa Lipid A||modified Lipid A|GlcNI-C2-C12:0-secondary-C12:0|GlcNI-C3-C10:0|GlcNII-C2prime-C12:0-secondary-C12:0(2-OH)|GlcNII-C3prime-C10:0|no AraN  (cytosol)
   Genes: (lpxO2 [PA0936]) or (lpxO1 [PA4512])
   Note: PROTEIN_ASSOCIATION: LpxO2 or LpxO1
PROTEIN_CLASS: 1.14.11.-
SOURCE: Curation
DGR: null
DGR_ERROR: null
KEGG: null
METACYC: null
BIGG: null
IMO1056: null
KEGG_PATHWAY: null
METACYC_PATHWAY: null
MODELSEED_PATHWAY: null
REFERENCES: null

157. Lipid A GlcNI C2 secondary lauroyl chain 2-hydroxylase
   0.5 O2 + Pseudomonas aeruginosa Lipid A||modified Lipid A|GlcNI-C2-C12:0-secondary-C12:0|GlcNI-C3-C10:0|GlcNII-C2prime-C12:0-secondary-C12:0(2-OH)|GlcNII-C3prime-C10:0|no AraN → Pseudomonas aeruginosa Lipid A||modified Lipid A|GlcNI-C2-C12:0-secondary-C12:0(2-OH)|GlcNI-C3-C10:0|GlcNII-C2prime-C12:0-secondary-C12:0(2-OH)|GlcNII-C3prime-C10:0|no AraN  (cytosol)
   Genes: (lpxO2 [PA0936]) or (lpxO1 [PA4512])
   Note: PROTEIN_ASSOCIATION: LpxO2 or LpxO1
PROTEIN_CLASS: 1.14.11.-
SOURCE: Curation
DGR: null
DGR_ERROR: null
KEGG: null
METACYC: null
BIGG: null
IMO1056: null
KEGG_PATHWAY: null
METACYC_PATHWAY: null
MODELSEED_PATHWAY: null
REFERENCES: null

158. 3-Deoxy-D-manno-octulosonic acid transferase||modified Lipid A|GlcNI-C2-C12:0-secondary-C12:0|GlcNI-C3-C10:0|GlcNII-C2prime-C12:0-secondary-C12:0(2-OH)|GlcNII-C3prime-C10:0|no AraN
   CMP-KDO + Pseudomonas aeruginosa Lipid A||modified Lipid A|GlcNI-C2-C12:0-secondary-C12:0|GlcNI-C3-C10:0|GlcNII-C2prime-C12:0-secondary-C12:0(2-OH)|GlcNII-C3prime-C10:0|no AraN → CMP + H+ + Pseudomonas aeruginosa LPS core precursor 7 + KDO2-lipidA||modified Lipid A|GlcNI-C2-C12:0-secondary-C12:0|GlcNI-C3-C10:0|GlcNII-C2prime-C12:0-secondary-C12:0(2-OH)|GlcNII-C3prime-C10:0|no AraN  (cytosol)
   Genes: waaA [PA4988]
   Note: PROTEIN_ASSOCIATION: WaaA
PROTEIN_CLASS: 2.4.99.12|2.4.99.13|2.4.99.14|2.4.99.15
SOURCE: Curation
DGR: null
DGR_ERROR: null
KEGG: null
METACYC: null
BIGG: null
IMO1056: null
KEGG_PATHWAY: null
METACYC_PATHWAY: null
MODELSEED_PATHWAY: null
REFERENCES: null

Subsystem: Lipopolysaccharide biosynthesis